Pathway: Aminobenzoate degradation - Klebsiella pneumoniae subsp. pneumoniae KPNIH31
KEGG pathway kpy00627
Organism: Klebsiella pneumoniae subsp. pneumoniae KPNIH31 (Prokaryotes > Bacteria > Enterobacteria > Klebsiella)
Derived from the reference map by orthology, which does not show that the pathway is active here.
Class: Metabolism > Xenobiotics biodegradation and metabolism

## Reactions
Benzoyl phosphate => Benzoate. Benzoyl phosphate + H2O <=> Benzoate + Orthophosphate (R01421, EC 3.6.1.7). Catalysed by acylphosphatase: KPNIH31_09285.
4-Hydroxybenzaldehyde => 4-Hydroxybenzoate. 4-Hydroxybenzaldehyde + NAD+ + H2O <=> 4-Hydroxybenzoate + NADH + H+ (R01293, EC 1.2.1.28). Catalysed by benzaldehyde dehydrogenase (NAD): KPNIH31_13785.
Benzaldehyde => Benzoate. Benzaldehyde + NAD+ + H2O <=> Benzoate + NADH + H+ (R01419, EC 1.2.1.28). Catalysed by benzaldehyde dehydrogenase (NAD): KPNIH31_13785.
Phenol => 4-Hydroxybenzoate. 4-Hydroxybenzoate <=> Phenol + CO2 (R01238, EC 4.1.1.61). Catalysed by vanillate/4-hydroxybenzoate decarboxylase subunit C: KPNIH31_20185; flavin prenyltransferase: KPNIH31_17970, KPNIH31_20190; vanillate/4-hydroxybenzoate decarboxylase subunit D: KPNIH31_20180.
Crotonoyl-CoA => (S)-3-Hydroxybutanoyl-CoA. (S)-3-Hydroxybutanoyl-CoA <=> Crotonoyl-CoA + H2O (R03026, EC 4.2.1.17). Catalysed by enoyl-CoA hydratase: KPNIH31_11425.
Gallate => 1,2,3-Trihydroxybenzene. Gallate <=> 1,2,3-Trihydroxybenzene + CO2 (R03247, EC 4.1.1.59). Catalysed by gallate decarboxylase subunit C: KPNIH31_10120.
Gallate => (1E)-4-Oxobut-1-ene-1,2,4-tricarboxylate. Gallate + Oxygen <=> (1E)-4-Oxobut-1-ene-1,2,4-tricarboxylate (R09565, EC 1.13.11.57). Catalysed by gallate dioxygenase: KPNIH31_25390.
